One subsystem of damyloliticus (SophiaSantos/DesignOptimizationMicrobialCommunities), a genome-scale metabolic model of an organism or community that the file does not name: 19 reactions.
The model file names no subsystems; reactions are grouped by the subsystem or pathway that their identifiers have in BiGG, VMH, KEGG or MetaCyc, so a group may be only a fragment of its pathway.

- L-Isoleucine + ATP + H2O + tRNA(Ile) => Diphosphate + L-Isoleucyl-tRNA(Ile) + AMP in the cytoplasmic. ATP + H2O + tRNA(Ile) + L-Isoleucine => Diphosphate + AMP + L-Isoleucyl-tRNA(Ile), no gene assigned.
- L-Tryptophan + tRNA(Trp) + ATP + H2O => Diphosphate + AMP + L-Tryptophanyl-tRNA(Trp) in the cytoplasmic. ATP + H2O + tRNA(Trp) + L-Tryptophan => Diphosphate + AMP + L-Tryptophanyl-tRNA(Trp), no gene assigned.
- tRNA(Asp) + L-Aspartate + ATP + H2O => Diphosphate + L-Aspartyl-tRNA(Asp) + AMP in the cytoplasmic. ATP + H2O + tRNA(Asp) + L-Aspartate => Diphosphate + L-Aspartyl-tRNA(Asp) + AMP, no gene assigned.
- tRNA(Tyr) + ATP + H2O + L-Tyrosine => Diphosphate + AMP + L-Tyrosyl-tRNA(Tyr) in the cytoplasmic. ATP + H2O + L-Tyrosine + tRNA(Tyr) => Diphosphate + AMP + L-Tyrosyl-tRNA(Tyr), no gene assigned.
- L-Threonine + tRNA(Thr) + ATP + H2O => Diphosphate + AMP + L-Threonyl-tRNA(Thr) in the cytoplasmic. ATP + H2O + tRNA(Thr) + L-Threonine => Diphosphate + L-Threonyl-tRNA(Thr) + AMP, no gene assigned.
- L-Glutamine + ATP + H2O + tRNA(Gln) => Glutaminyl-tRNA + Diphosphate + AMP in the cytoplasmic. ATP + H2O + tRNA(Gln) + L-Glutamine => Diphosphate + AMP + Glutaminyl-tRNA, no gene assigned.
- L-Leucine + ATP + H2O + tRNA(Leu) => Diphosphate + AMP + L-Leucyl-tRNA in the cytoplasmic. ATP + H2O + tRNA(Leu) + L-Leucine => Diphosphate + AMP + L-Leucyl-tRNA, no gene assigned.
- ATP + L-Arginine + H2O + tRNA(Arg) => Diphosphate + L-Arginyl-tRNA(Arg) + AMP in the cytoplasmic. ATP + H2O + tRNA(Arg) + L-Arginine => Diphosphate + AMP + L-Arginyl-tRNA(Arg), no gene assigned.
- L-Serine + tRNA(Ser) + ATP + H2O => Diphosphate + AMP + L-Seryl-tRNA(Ser) in the cytoplasmic. ATP + H2O + tRNA(Ser) + L-Serine => Diphosphate + AMP + L-Seryl-tRNA(Ser), no gene assigned.
- tRNA(Lys) + L-Lysine + ATP + H2O => L-Lysyl-tRNA + Diphosphate + AMP in the cytoplasmic. ATP + H2O + tRNA(Lys) + L-Lysine => Diphosphate + AMP + L-Lysyl-tRNA, no gene assigned.
- L-Cysteine + tRNA(Cys) + ATP + H2O => Diphosphate + L-Cysteinyl-tRNA(Cys) + AMP in the cytoplasmic. ATP + H2O + tRNA(Cys) + L-Cysteine => Diphosphate + AMP + L-Cysteinyl-tRNA(Cys), no gene assigned.
- tRNA(Pro) + ATP + H2O + L-Proline => Diphosphate + AMP + L-Prolyl-tRNA(Pro) in the cytoplasmic. ATP + H2O + tRNA(Pro) + L-Proline => Diphosphate + AMP + L-Prolyl-tRNA(Pro), no gene assigned.
- L-Alanine + tRNA(Ala) + ATP + H2O => L-Alanyl-tRNA + Diphosphate + AMP in the cytoplasmic. ATP + H2O + tRNA(Ala) + L-Alanine => Diphosphate + AMP + L-Alanyl-tRNA, no gene assigned.
- tRNA(Asn) + L-Asparagine + ATP + H2O => Diphosphate + L-Asparaginyl-tRNA(Asn) + AMP in the cytoplasmic. ATP + H2O + tRNA(Asn) + L-Asparagine => Diphosphate + AMP + L-Asparaginyl-tRNA(Asn), no gene assigned.
- L-Histidine + tRNA(His) + ATP + H2O => Diphosphate + L-Histidyl-tRNA(His) + AMP in the cytoplasmic. ATP + H2O + tRNA(His) + L-Histidine => Diphosphate + L-Histidyl-tRNA(His) + AMP, no gene assigned.
- tRNA(Met) + L-Methionine + ATP + H2O => Diphosphate + AMP + L-Methionyl-tRNA in the cytoplasmic. ATP + H2O + tRNA(Met) + L-Methionine => Diphosphate + AMP + L-Methionyl-tRNA, no gene assigned.
- tRNA(Val) + L-Valine + ATP + H2O => Diphosphate + L-Valyl-tRNA(Val) + AMP in the cytoplasmic. ATP + H2O + tRNA(Val) + L-Valine => Diphosphate + AMP + L-Valyl-tRNA(Val), no gene assigned.
- Glycine + tRNA(Gly) + ATP + H2O => Diphosphate + Glycyl-tRNA(Gly) + AMP in the cytoplasmic. ATP + H2O + tRNA(Gly) + Glycine => Diphosphate + AMP + Glycyl-tRNA(Gly), no gene assigned.
- L-Phenylalanine + ATP + H2O + tRNA(Phe) => Diphosphate + AMP + L-Phenylalanyl-tRNA(Phe) in the cytoplasmic. ATP + H2O + tRNA(Phe) + L-Phenylalanine => Diphosphate + AMP + L-Phenylalanyl-tRNA(Phe), no gene assigned.

Subsystem: Aminoacyl-tRNA biosynthesis